Riboflavin metabolism in Neisseria meningitidis FAM18
Subsystem of 272831.7 (emmamglass/PATHGENN), a genome-scale metabolic model of Neisseria meningitidis FAM18. It holds 9 reactions and 8 genes.
The model file names no subsystems; reactions are grouped by the subsystem or pathway that their identifiers have in BiGG, VMH, KEGG or MetaCyc, so a group may be only a fragment of its pathway.
The model names genes by KEGG entries, such as pnp:IJ22_02920. These are probably homologs, not this organism's own genes.

1. 5-amino-6-(5-phosphoribitylamino)uracil phosphatase, EC 3.1.3.-, 3.1.3.104
   5-Amino-6--5-phosphoribitylaminouracil + H2O -> 4--1-D-Ribitylamino-5-aminouracil + Phosphate  (cytosol)
   Genes: pnp:IJ22_02920

2. 5-amino-6-(D-ribitylamino)uracil butanedionetransferase, EC 2.5.1.78
   4--1-D-Ribitylamino-5-aminouracil + 3-4-dihydroxy-2-butanone4-phosphate -> 2 H2O + Phosphate + H+ + 6-7-Dimethyl-8--1-D-ribityllumazine  (cytosol)
   Genes: nmp:NMBB_0766

3. 6,7-Dimethyl-8-(1-D-ribityl)lumazine:6,7-dimethyl-8-(1-D-ribityl), EC 2.5.1.9
   2 6-7-Dimethyl-8--1-D-ribityllumazine + H+ -> Riboflavin + 4--1-D-Ribitylamino-5-aminouracil  (cytosol)
   Genes: nmc:NMC1148

4. ATP:riboflavin 5'-phosphotransferase, EC 2.7.1.26
   Riboflavin + ATP <-> FMN + ADP  (cytosol)
   Genes: nmc:NMC0382 or sbr:SY1_23010

5. ATP:FMN adenylyltransferase, EC 2.7.7.2
   ATP + FMN -> FAD + PPi  (cytosol)
   Genes: nmc:NMC0382 or sbr:SY1_23010

6. 3,4-Dihydroxy-2-butanone 4-phosphate synthase, EC 4.1.99.12
   D-Ribulose5-phosphate -> 3-4-dihydroxy-2-butanone4-phosphate + Formate + H+  (cytosol)
   Genes: nmc:NMC1157

7. GTP 7,8-8,9-dihydrolase (diphosphate-forming), EC 3.5.4.25
   3 H2O + GTP -> 2,5-Diamino-6-(5'-phosphoribosylamino)-4-pyrimidineone + PPi + Formate + 3 H+  (cytosol)
   Genes: nmc:NMC1157 or nme:NMB1254

8. 2,5-Diamino-6-hydroxy-4-(5-phosphoribosylamino)-pyrimidine 2-aminohydrolase, EC 3.5.4.26
   H2O + H+ + 2,5-Diamino-6-(5'-phosphoribosylamino)-4-pyrimidineone -> 5-Amino-6--5-phosphoribosylaminouracil + NH3  (cytosol)
   Genes: nmc:NMC0403

9. 5-Amino-6-(5-Phosphoribitylamino)Uracil:Nadp+ 1'-Oxidoreductase, EC 1.1.1.193
   NADP + 5-Amino-6--5-phosphoribitylaminouracil <-> NADPH + H+ + 5-Amino-6--5-phosphoribosylaminouracil  (cytosol)
   Genes: nmc:NMC0403

Genes: nmc:NMC0382, sbr:SY1_23010, pnp:IJ22_02920, nmc:NMC1148, nmc:NMC1157, nme:NMB1254, nmp:NMBB_0766, nmc:NMC0403